Arginine and proline metabolism in Veillonella magna DSM 19857
Subsystem of EMBL GEMs Veillonella magna DSM 19857, a genome-scale metabolic model of Veillonella magna DSM 19857. It holds 24 reactions and 23 genes.
The model file names no subsystems; reactions are grouped by the subsystem or pathway that their identifiers have in BiGG, VMH, KEGG or MetaCyc, so a group may be only a fragment of its pathway.

1. Acetylglutamate kinase, EC 2.7.2.8
   N-Acetyl-L-glutamate + ATP -> N-Acetyl-L-glutamyl 5-phosphate + ADP  (cytosol)
   Genes: WP_028254395.1

2. N-acetyl-g-glutamyl-phosphate reductase, EC 1.2.1.38
   N-Acetyl-L-glutamate 5-semialdehyde + Nicotinamide adenine dinucleotide phosphate + Phosphate <-> N-Acetyl-L-glutamyl 5-phosphate + H+ + Nicotinamide adenine dinucleotide phosphate - reduced  (cytosol)
   Genes: WP_038154608.1

3. Adenosylmethionine decarboxylase, EC 4.1.1.50
   S-Adenosyl-L-methionine + H+ -> S-Adenosylmethioninamine + CO2  (cytosol)
   Genes: speD or WP_028255847.1

4. Spermidine synthase, EC 2.5.1.16
   S-Adenosylmethioninamine + Putrescine -> 5-Methylthioadenosine + H+ + Spermidine  (cytosol)
   Genes: WP_028255095.1 or speE

5. 5  methylthioadenosine phosphorylase, EC 2.4.2.28
   5-Methylthioadenosine + Phosphate -> Adenine + 5-Methylthio-5-deoxy-D-ribose 1-phosphate  (cytosol)
   Genes: WP_028255836.1

6. 5-methylthioribose-1-phosphate isomerase, EC 5.3.1.23
   5-Methylthio-5-deoxy-D-ribose 1-phosphate <-> 5-Methylthio-5-deoxy-D-ribulose 1-phosphate  (cytosol)
   Genes: WP_028255835.1

7. 5-Methylthio-5-deoxy-D-ribulose 1-phosphate dehydratase, EC 4.2.1.109
   5-Methylthio-5-deoxy-D-ribulose 1-phosphate -> H2O + 2,3-diketo-5-methylthio-1-phosphopentane  (cytosol)

8. 2 3 diketo 5 methylthio 1 phosphopentane degradation reaction
   3 H2O + 2,3-diketo-5-methylthio-1-phosphopentane -> Formate + 6 H+ + Phosphate + 2-keto-4-methylthiobutyrate  (cytosol)

9. 2-keto-4-methylthiobutyrate transamination, EC 2.6.1.5, 2.6.1.57
   L-Glutamate + 2-keto-4-methylthiobutyrate -> 2-Oxoglutarate + L-Methionine  (cytosol)
   Genes: WP_083963085.1

10. 4-aminobutyrate transaminase, EC 2.6.1.19
   4-Aminobutanoate + 2-Oxoglutarate -> L-Glutamate + Succinic semialdehyde  (cytosol)
   Genes: WP_028254595.1

11. Acetylornithine transaminase, EC 2.6.1.11
   N2-Acetyl-L-ornithine + 2-Oxoglutarate <-> N-Acetyl-L-glutamate 5-semialdehyde + L-Glutamate  (cytosol)
   Genes: WP_051245629.1

12. Glutamate 5-kinase, EC 2.7.2.11
   ATP + L-Glutamate -> ADP + L-Glutamate 5-phosphate  (cytosol)
   Genes: WP_028256070.1

13. Glutamate-5-semialdehyde dehydrogenase, EC 1.2.1.41
   L-Glutamate 5-phosphate + H+ + Nicotinamide adenine dinucleotide phosphate - reduced -> L-Glutamate 5-semialdehyde + Nicotinamide adenine dinucleotide phosphate + Phosphate  (cytosol)
   Genes: WP_071838125.1

14. L-glutamate 5-semialdehyde dehydratase (spontaneous)
   L-Glutamate 5-semialdehyde -> 1-Pyrroline-5-carboxylate + H+ + H2O  (cytosol)
   Genes: none (spontaneous)

15. Pyrroline-5-carboxylate reductase, EC 1.5.1.2
   1-Pyrroline-5-carboxylate + 2 H+ + Nicotinamide adenine dinucleotide phosphate - reduced -> Nicotinamide adenine dinucleotide phosphate + L-Proline  (cytosol)
   Genes: WP_051245650.1

16. Pyrroline-5-carboxylate reductase(nadh), EC 1.5.99.8
   1-Pyrroline-5-carboxylate + 2 H+ + Nicotinamide adenine dinucleotide - reduced -> Nicotinamide adenine dinucleotide + L-Proline  (cytosol)
   Genes: WP_051245650.1

17. Succinate-semialdehyde dehydrogenase (NADP), EC 1.2.1.79
   H2O + Nicotinamide adenine dinucleotide phosphate + Succinic semialdehyde -> 2 H+ + Nicotinamide adenine dinucleotide phosphate - reduced + Succinate  (cytosol)
   Genes: WP_028254813.1

18. Putrescine Transaminase, EC 2.6.1.82
   2-Oxoglutarate + Putrescine -> 4-Aminobutanal + L-Glutamate  (cytosol)

19. Carbamoyl-phosphate synthase (glutamine-hydrolysing), EC 6.3.5.5
   2 ATP + L-Glutamine + H2O + Bicarbonate -> 2 ADP + Carbamoyl phosphate + L-Glutamate + 2 H+ + Phosphate  (cytosol)
   Genes: WP_028255414.1 and WP_028255415.1

20. Ornithine carbamoyltransferase, EC 2.1.3.3
   Carbamoyl phosphate + Ornithine <-> L-Citrulline + H+ + Phosphate  (cytosol)
   Genes: WP_028254393.1 or ygeW

21. Argininosuccinate synthase, EC 6.3.4.5
   L-Aspartate + ATP + L-Citrulline -> AMP + N(omega)-(L-Arginino)succinate + H+ + Diphosphate  (cytosol)
   Genes: Q5873_RS08485

22. Argininosuccinate lyase, EC 4.3.2.1
   N(omega)-(L-Arginino)succinate <-> L-Arginine + Fumarate  (cytosol)
   Genes: WP_028254811.1

23. Arginine decarboxylase, EC 4.1.1.19
   L-Arginine + H+ -> Agmatine + CO2  (cytosol)
   Genes: WP_083963111.1

24. Ornithine Decarboxylase, EC 4.1.1.17
   H+ + Ornithine -> CO2 + Putrescine  (cytosol)
   Genes: WP_028254909.1 or WP_083963111.1

Genes: WP_028254595.1, WP_028254395.1, WP_051245629.1, speD, WP_028255847.1, WP_038154608.1, WP_083963111.1, WP_028254811.1, Q5873_RS08485, WP_028255414.1, WP_028255415.1, WP_071838125.1, WP_028256070.1, WP_028255836.1, WP_028255835.1, WP_028254393.1, ygeW, WP_028254909.1, WP_051245650.1, WP_028255095.1, speE, WP_028254813.1, WP_083963085.1